Nucleotide metabolism - Streptomyces glaucescens
KEGG pathway sgu01232
Organism: Streptomyces glaucescens (Prokaryotes > Bacteria > Actinomycetota > Streptomyces)
Projected from a reference pathway through KEGG orthologs, so not all of it need apply to this organism.
Class: Pathway map

Deoxyribonucleotide biosynthesis, ADP/GDP/CDP/UDP => dATP/dGTP/dCTP/dUTP (module M00053, complete in this genome)
1) ADP => dADP. dADP + Thioredoxin disulfide + H2O <=> Thioredoxin + ADP (R02017, EC 1.17.4.1). Catalysed by ribonucleoside-diphosphate reductase alpha chain: SGLAU_22475, nrdJ (SGLAU_25020); ribonucleoside-diphosphate reductase beta chain: SGLAU_22470.
2) dADP <=> dATP. ATP + dADP <=> ADP + dATP (R01137, EC 2.7.4.6). Catalysed by nucleoside-diphosphate kinase: ndk (SGLAU_11905).
3) New starting compound: GDP => dGDP. dGDP + Thioredoxin disulfide + H2O <=> GDP + Thioredoxin (R02019, EC 1.17.4.1). Catalysed by ribonucleoside-diphosphate reductase alpha chain: SGLAU_22475, nrdJ; ribonucleoside-diphosphate reductase beta chain: SGLAU_22470.
4) dGDP <=> dGTP. ATP + dGDP <=> ADP + dGTP (R01857, EC 2.7.4.6). Catalysed by nucleoside-diphosphate kinase: ndk.
5) New starting compound: CDP => dCDP. dCDP + Thioredoxin disulfide + H2O <=> Thioredoxin + CDP (R02024, EC 1.17.4.1). Catalysed by ribonucleoside-diphosphate reductase alpha chain: SGLAU_22475, nrdJ; ribonucleoside-diphosphate reductase beta chain: SGLAU_22470.
6) dCDP <=> dCTP. ATP + dCDP <=> ADP + dCTP (R02326, EC 2.7.4.6). Catalysed by nucleoside-diphosphate kinase: ndk.
7) New starting compound: UDP <=> dUDP. dUDP + Thioredoxin disulfide + H2O <=> Thioredoxin + UDP (R02018, EC 1.17.4.1). Catalysed by ribonucleoside-diphosphate reductase alpha chain: SGLAU_22475, nrdJ; ribonucleoside-diphosphate reductase beta chain: SGLAU_22470.
8) dUDP <=> dUTP. ATP + dUDP <=> ADP + dUTP (R02331, EC 2.7.4.6). Catalysed by nucleoside-diphosphate kinase: ndk.

Pyrimidine deoxyribonucleotide biosynthesis, UDP => dTTP (module M00938, complete in this genome)
1) UDP <=> dUDP. Reaction R02018 (SGLAU_22475, nrdJ, SGLAU_22470), as in step 7 of module M00053.
2) dUDP <=> dUTP. Reaction R02331 (ndk), as in step 8 of module M00053.
3) dUTP => dUMP. dUTP + H2O <=> dUMP + Diphosphate (R02100, EC 3.6.1.23). Catalysed by dUTP diphosphatase: dut (SGLAU_25275).
4) dUMP => dTMP. 5,10-Methylenetetrahydrofolate + dUMP + NADPH + H+ <=> Tetrahydrofolate + dTMP + NADP+ (R06613, EC 2.1.1.148). Catalysed by thymidylate synthase (FAD): thyX (SGLAU_24720).
5) dTMP => dTDP. ATP + dTMP <=> ADP + dTDP (R02094, EC 2.7.4.9). Catalysed by dTMP kinase: SGLAU_18610.
6) dTDP <=> dTTP. ATP + dTDP <=> ADP + dTTP (R02093, EC 2.7.4.6). Catalysed by nucleoside-diphosphate kinase: ndk.

Guanine ribonucleotide biosynthesis, IMP => GDP,GTP (module M00050, complete in this genome)
1) IMP => Xanthosine 5'-phosphate. IMP + NAD+ + H2O <=> Xanthosine 5'-phosphate + NADH + H+ (R01130, EC 1.1.1.205). Catalysed by IMP dehydrogenase: guaB (SGLAU_20490), SGLAU_20495.
2) Xanthosine 5'-phosphate => GMP. ATP + Xanthosine 5'-phosphate + Ammonia <=> AMP + Diphosphate + GMP (R01230, EC 6.3.5.2). Catalysed by GMP synthase (glutamine-hydrolysing): guaA (SGLAU_20560). Alternatively: ATP + Xanthosine 5'-phosphate + L-Glutamine + H2O <=> AMP + Diphosphate + GMP + L-Glutamate (R01231, EC 6.3.5.2). Catalysed by GMP synthase (glutamine-hydrolysing): guaA.
3) GMP <=> GDP. ATP + GMP <=> ADP + GDP (R00332, EC 2.7.4.8). Catalysed by guanylate kinase: gmk (SGLAU_05940).
4) GDP <=> GTP. ATP + GDP <=> ADP + GTP (R00330, EC 2.7.4.6). Catalysed by nucleoside-diphosphate kinase: ndk.

Pyrimidine ribonucleotide biosynthesis, UMP => UDP/UTP,CDP/CTP (module M00052, complete in this genome)
1) UMP <=> UDP. ATP + UMP <=> ADP + UDP (R00158, EC 2.7.4.22). Catalysed by uridylate kinase: pyrH (SGLAU_24255).
2) UDP <=> UTP. ATP + UDP <=> ADP + UTP (R00156, EC 2.7.4.6). Catalysed by nucleoside-diphosphate kinase: ndk.
3) UTP => CTP. ATP + UTP + Ammonia <=> ADP + Orthophosphate + CTP (R00571, EC 6.3.4.2). Catalysed by CTP synthase: pyrG (SGLAU_07830). Alternatively: ATP + UTP + L-Glutamine + H2O <=> ADP + Orthophosphate + CTP + L-Glutamate (R00573, EC 6.3.4.2). Catalysed by CTP synthase: pyrG.
4) CTP <=> CDP. ATP + CDP <=> ADP + CTP (R00570, EC 2.7.4.6). Catalysed by nucleoside-diphosphate kinase: ndk.

Adenine ribonucleotide degradation, AMP => Urate (module M00958, complete in this genome)
1) AMP => IMP. Reaction R00181. No gene is listed for this step.
2) IMP => Inosine. IMP + H2O <=> Inosine + Orthophosphate (R01126, EC 3.1.3.5). Catalysed by 5'-nucleotidase: SGLAU_15950; 5'-nucleotidase: nagD (SGLAU_12925).
3) From the substrate of step 1: AMP => Adenosine. AMP + H2O <=> Adenosine + Orthophosphate (R00183, EC 3.1.3.5). Catalysed by 5'-nucleotidase: SGLAU_15950; 5'-nucleotidase: nagD.
4) Adenosine => Inosine. Adenosine + H2O <=> Inosine + Ammonia (R01560, EC 3.5.4.4). Catalysed by adenosine deaminase: add2 (SGLAU_02825), SGLAU_19975, add1 (SGLAU_21110); purine-nucleoside/S-methyl-5'-thioadenosine phosphorylase / adenosine deaminase: SGLAU_09455.
5) Inosine <=> Hypoxanthine. Inosine + Orthophosphate <=> Hypoxanthine + alpha-D-Ribose 1-phosphate (R01863, EC 2.4.2.1). Catalysed by purine-nucleoside phosphorylase: punA (SGLAU_21185); purine-nucleoside/S-methyl-5'-thioadenosine phosphorylase / adenosine deaminase: SGLAU_09455.
6) Hypoxanthine => Xanthine. Hypoxanthine + NAD+ + H2O <=> Xanthine + NADH + H+ (R01768, EC 1.17.1.4). Catalysed by xanthine dehydrogenase small subunit: SGLAU_29635; xanthine dehydrogenase large subunit: SGLAU_29640.
7) Xanthine => Urate. Xanthine + NAD+ + H2O <=> Urate + NADH + H+ (R02103, EC 1.17.1.4). Catalysed by xanthine dehydrogenase small subunit: SGLAU_29635; xanthine dehydrogenase large subunit: SGLAU_29640.

Adenine ribonucleotide biosynthesis, IMP => ADP,ATP (module M00049, complete in this genome)
1) IMP => N6-(1,2-Dicarboxyethyl)-AMP. GTP + IMP + L-Aspartate <=> GDP + Orthophosphate + N6-(1,2-Dicarboxyethyl)-AMP (R01135, EC 6.3.4.4). Catalysed by adenylosuccinate synthase: purA (SGLAU_18250).
2) N6-(1,2-Dicarboxyethyl)-AMP => AMP. N6-(1,2-Dicarboxyethyl)-AMP <=> Fumarate + AMP (R01083, EC 4.3.2.2). Catalysed by adenylosuccinate lyase: SGLAU_05060.
3) AMP <=> ADP. ATP + AMP <=> 2 ADP (R00127, EC 2.7.4.3). Catalysed by adenylate kinase: adk (SGLAU_20235).
4) ADP <=> ATP. ATP + NDP <=> ADP + Nucleoside triphosphate (R00331, EC 2.7.4.6). Catalysed by nucleoside-diphosphate kinase: ndk.

Guanine ribonucleotide degradation, GMP => Urate (module M00959, partly present)
1) GMP => Guanosine. GMP + H2O <=> Guanosine + Orthophosphate (R01227, EC 3.1.3.5). Catalysed by 5'-nucleotidase: SGLAU_15950; 5'-nucleotidase: nagD.
2) Guanosine <=> Guanine. Guanosine + Orthophosphate <=> Guanine + alpha-D-Ribose 1-phosphate (R02147, EC 2.4.2.1). Catalysed by purine-nucleoside phosphorylase: punA; purine-nucleoside/S-methyl-5'-thioadenosine phosphorylase / adenosine deaminase: SGLAU_09455.
3) Guanine => Xanthine. Reaction R01676. No gene is listed for this step.
4) Xanthine => Urate. Reaction R02103 (SGLAU_29635, SGLAU_29640), as in step 7 of module M00958.

Further reactions
* Adenine <=> AMP. AMP + Diphosphate <=> Adenine + 5-Phospho-alpha-D-ribose 1-diphosphate (R00190, EC 2.4.2.7). Catalysed by adenine phosphoribosyltransferase: apt (SGLAU_06100).
* Adenine => Hypoxanthine. Adenine + H2O <=> Hypoxanthine + Ammonia (R01244, EC 3.5.4.2). Catalysed by adenine deaminase: SGLAU_11595.
* Hypoxanthine => IMP. IMP + Diphosphate <=> Hypoxanthine + 5-Phospho-alpha-D-ribose 1-diphosphate (R01132, EC 2.4.2.8). Catalysed by hypoxanthine phosphoribosyltransferase: hpt (SGLAU_18780).
* GMP => IMP. IMP + Ammonia + NADP+ <=> GMP + NADPH + H+ (R01134, EC 1.7.1.7). Catalysed by GMP reductase: guaB1 (SGLAU_05880).
* dGTP => Deoxyguanosine. dGTP + H2O <=> Deoxyguanosine + Triphosphate (R01856, EC 3.1.5.1). Catalysed by dGTPase: SGLAU_11305.
* dGMP => Deoxyguanosine. dGMP + H2O <=> Deoxyguanosine + Orthophosphate (R01968, EC 3.1.3.5). Catalysed by 5'-nucleotidase: SGLAU_15950; 5'-nucleotidase: nagD.
* Deoxyguanosine <=> Guanine. Deoxyguanosine + Orthophosphate <=> Guanine + 2-Deoxy-D-ribose 1-phosphate (R01969, EC 2.4.2.1). Catalysed by purine-nucleoside phosphorylase: punA.
* Guanine => GMP. GMP + Diphosphate <=> Guanine + 5-Phospho-alpha-D-ribose 1-diphosphate (R01229, EC 2.4.2.8). Catalysed by hypoxanthine phosphoribosyltransferase: hpt.
* dGMP <=> dGDP. ATP + dGMP <=> ADP + dGDP (R02090, EC 2.7.4.8). Catalysed by guanylate kinase: gmk.
* Cytosine => Uracil. Cytosine + H2O <=> Uracil + Ammonia (R00974, EC 3.5.4.1). Catalysed by cytosine/creatinine deaminase: SGLAU_19930.
* Uracil => UMP. UMP + Diphosphate <=> Uracil + 5-Phospho-alpha-D-ribose 1-diphosphate (R00966, EC 2.4.2.9). Catalysed by uracil phosphoribosyltransferase: upp (SGLAU_16445); pyrimidine operon attenuation protein / uracil phosphoribosyltransferase: pyrR (SGLAU_05985).
* UMP => Uridine. UMP + H2O <=> Uridine + Orthophosphate (R00963, EC 3.1.3.5). Catalysed by 5'-nucleotidase: SGLAU_15950; 5'-nucleotidase: nagD.
* Uridine => UMP. ATP + Uridine <=> ADP + UMP (R00964, EC 2.7.1.48). Catalysed by uridine kinase: SGLAU_21150.
* Uridine => UMP. GTP + Uridine <=> GDP + UMP (R00968, EC 2.7.1.48). Catalysed by uridine kinase: SGLAU_21150.
* CMP => Cytidine. CMP + H2O <=> Cytidine + Orthophosphate (R00511, EC 3.1.3.5). Catalysed by 5'-nucleotidase: SGLAU_15950; 5'-nucleotidase: nagD.
* Cytidine => CMP. ATP + Cytidine <=> ADP + CMP (R00513, EC 2.7.1.48). Catalysed by uridine kinase: SGLAU_21150.
* CMP <=> CDP. ATP + CMP <=> ADP + CDP (R00512, EC 2.7.4.25). Catalysed by CMP/dCMP kinase: cmk (SGLAU_07775).
* Cytidine => CMP. GTP + Cytidine <=> GDP + CMP (R00517, EC 2.7.1.48). Catalysed by uridine kinase: SGLAU_21150.
* Cytidine => Uridine. Cytidine + H2O <=> Uridine + Ammonia (R01878, EC 3.5.4.5). Catalysed by cytidine deaminase: SGLAU_21060.
* dUMP => dUDP. ATP + dUMP <=> ADP + dUDP (R02098, EC 2.7.4.9). Catalysed by dTMP kinase: SGLAU_18610.
* dUMP => Deoxyuridine. dUMP + H2O <=> Deoxyuridine + Orthophosphate (R02102, EC 3.1.3.5). Catalysed by 5'-nucleotidase: SGLAU_15950; 5'-nucleotidase: nagD.
* Deoxyuridine => dUMP. ATP + Deoxyuridine <=> ADP + dUMP (R02099, EC 2.7.1.21). Catalysed by thymidine kinase: tdk (SGLAU_25195).
* dCMP => Deoxycytidine. dCMP + H2O <=> Deoxycytidine + Orthophosphate (R01664, EC 3.1.3.5). Catalysed by 5'-nucleotidase: SGLAU_15950; 5'-nucleotidase: nagD.
* dCMP <=> dCDP. ATP + dCMP <=> ADP + dCDP (R01665, EC 2.7.4.25). Catalysed by CMP/dCMP kinase: cmk.
* Deoxycytidine => Deoxyuridine. Deoxycytidine + H2O <=> Deoxyuridine + Ammonia (R02485, EC 3.5.4.5). Catalysed by cytidine deaminase: SGLAU_21060.
* dCTP => dUTP. dCTP + H2O <=> dUTP + Ammonia (R02325, EC 3.5.4.13). Catalysed by dCTP deaminase: dcd (SGLAU_18005).
* dTMP => Thymidine. dTMP + H2O <=> Thymidine + Orthophosphate (R01569, EC 3.1.3.5). Catalysed by 5'-nucleotidase: SGLAU_15950; 5'-nucleotidase: nagD.
* Thymidine => dTMP. ATP + Thymidine <=> ADP + dTMP (R01567, EC 2.7.1.21). Catalysed by thymidine kinase: tdk.
* Thymidine <=> Thymine. Thymidine + Orthophosphate <=> Thymine + 2-Deoxy-D-ribose 1-phosphate (R01570, EC 2.4.2.4). Catalysed by thymidine phosphorylase: deoA (SGLAU_21065).
* dTTP => dTMP. dTTP + H2O <=> dTMP + Diphosphate (R11323, EC 3.6.1.-). Catalysed by nucleoside triphosphate pyrophosphatase: SGLAU_21215.
* Adenosine <=> AMP. ATP + Adenosine <=> ADP + AMP (R00185, EC 2.7.1.20). Catalysed by adenosine kinase: adoK (SGLAU_09835).
* Adenosine <=> Adenine. Adenosine + Orthophosphate <=> Adenine + alpha-D-Ribose 1-phosphate (R01561, EC 2.4.2.1). Catalysed by purine-nucleoside phosphorylase: punA; purine-nucleoside/S-methyl-5'-thioadenosine phosphorylase / adenosine deaminase: SGLAU_09455.
* Xanthine => Xanthosine 5'-phosphate. Xanthosine 5'-phosphate + Diphosphate <=> Xanthine + 5-Phospho-alpha-D-ribose 1-diphosphate (R02142, EC 2.4.2.8). Catalysed by hypoxanthine phosphoribosyltransferase: hpt.
* Xanthosine 5'-phosphate => Xanthosine. Xanthosine 5'-phosphate + H2O <=> Xanthosine + Orthophosphate (R02719, EC 3.1.3.5). Catalysed by 5'-nucleotidase: SGLAU_15950; 5'-nucleotidase: nagD.
* Xanthosine <=> Xanthine. Xanthosine + Orthophosphate <=> Xanthine + alpha-D-Ribose 1-phosphate (R02297, EC 2.4.2.1). Catalysed by purine-nucleoside phosphorylase: punA.
* UTP => UMP. UTP + H2O <=> UMP + Diphosphate (R00662, EC 3.6.1.-). Catalysed by nucleoside triphosphate pyrophosphatase: SGLAU_21215.
* CTP => CMP. CTP + H2O <=> CMP + Diphosphate (R00515, EC 3.6.1.-). Catalysed by nucleoside triphosphate pyrophosphatase: SGLAU_21215.
* XTP => Xanthosine 5'-phosphate. XTP + H2O <=> Xanthosine 5'-phosphate + Diphosphate (R02720, EC 3.6.1.66). Catalysed by XTP/dITP diphosphohydrolase: SGLAU_13130.
* dIDP <=> dITP. ATP + dIDP <=> ADP + dITP (R03530, EC 2.7.4.6). Catalysed by nucleoside-diphosphate kinase: ndk.
* dITP => 2'-Deoxyinosine 5'-phosphate. dITP + H2O <=> 2'-Deoxyinosine 5'-phosphate + Diphosphate (R03531, EC 3.6.1.66). Catalysed by XTP/dITP diphosphohydrolase: SGLAU_13130.
* 2'-Deoxyinosine 5'-phosphate => Deoxyinosine. 2'-Deoxyinosine 5'-phosphate + H2O <=> Deoxyinosine + Orthophosphate (R12958, EC 3.1.3.5). Catalysed by 5'-nucleotidase: SGLAU_15950; 5'-nucleotidase: nagD.
* Deoxyinosine <=> Hypoxanthine. Deoxyinosine + Orthophosphate <=> Hypoxanthine + 2-Deoxy-D-ribose 1-phosphate (R02748, EC 2.4.2.1). Catalysed by purine-nucleoside phosphorylase: punA.
* IDP <=> ITP. ATP + IDP <=> ADP + ITP (R00722, EC 2.7.4.6). Catalysed by nucleoside-diphosphate kinase: ndk.
* dAMP <=> dADP. ATP + dAMP <=> ADP + dADP (R01547, EC 2.7.4.3). Catalysed by adenylate kinase: adk.
* dAMP => Deoxyadenosine. dAMP + H2O <=> Deoxyadenosine + Orthophosphate (R02088, EC 3.1.3.5). Catalysed by 5'-nucleotidase: SGLAU_15950; 5'-nucleotidase: nagD.
* Deoxyadenosine => Deoxyinosine. Deoxyadenosine + H2O <=> Deoxyinosine + Ammonia (R02556, EC 3.5.4.4). Catalysed by adenosine deaminase: add2, SGLAU_19975, add1.
* Deoxyadenosine <=> Adenine. Deoxyadenosine + Orthophosphate <=> Adenine + 2-Deoxy-D-ribose 1-phosphate (R02557, EC 2.4.2.1). Catalysed by purine-nucleoside phosphorylase: punA.

Modules complete in this genome
* Adenine ribonucleotide biosynthesis, IMP => ADP,ATP (M00049)
* Guanine ribonucleotide biosynthesis, IMP => GDP,GTP (M00050)
* Pyrimidine ribonucleotide biosynthesis, UMP => UDP/UTP,CDP/CTP (M00052)
* Deoxyribonucleotide biosynthesis, ADP/GDP/CDP/UDP => dATP/dGTP/dCTP/dUTP (M00053)
* Pyrimidine deoxyribonucleotide biosynthesis, UDP => dTTP (M00938)
* Adenine ribonucleotide degradation, AMP => Urate (M00958)
